Reactions with no subsystem in Saccharomyces cerevisiae S288C (part 87 of 128)
Subsystem of modelSCE_SOD (edkerk/pcSecYeastSpecies), a genome-scale metabolic model of Saccharomyces cerevisiae S288C. It holds 21258 reactions and 874 genes.

- 958 H2O + 479 ATP + 479 GTP + 6 Ala-tRNA(Ala) + 7 Arg-tRNA(Arg) + 17 Asn-tRNA(Asn) + 14 Asp-tRNA(Asp) + 4 Cys-tRNA(Cys) + 11 Gln-tRNA(Gln) + 15 Glu-tRNA(Glu) + 22 Gly-tRNA(Gly) + 4 His-tRNA(His) + 28 Ile-tRNA(Ile) + 14 Leu-tRNA(Leu) + 14 Lys-tRNA(Lys) + 6 Met-tRNA(Met) + 9 Phe-tRNA(Phe) + 5 Pro-tRNA(Pro) + 18 Ser-tRNA(Ser) + 16 Thr-tRNA(Thr) + Trp-tRNA(Trp) + 6 Tyr-tRNA(Tyr) + 22 Val-tRNA(Val) -> 958 H+ + 958 phosphate + 479 ADP + 479 GDP + 6 tRNA(Ala) + 7 tRNA(Arg) + 17 tRNA(Asn) + 14 tRNA(Asp) + 4 tRNA(Cys) + 11 tRNA(Gln) + 15 tRNA(Glu) + 22 tRNA(Gly) + 4 tRNA(His) + 28 tRNA(Ile) + 14 tRNA(Leu) + 14 tRNA(Lys) + 6 tRNA(Met) + 9 tRNA(Phe) + 5 tRNA(Pro) + 18 tRNA(Ser) + 16 tRNA(Thr) + tRNA(Trp) + 6 tRNA(Tyr) + 22 tRNA(Val) + YBR256C_peptide in the cytoplasm. r_YBR256C_peptide_translation, no gene assigned.
- 1966 H2O + 983 ATP + 983 GTP + 39 Ala-tRNA(Ala) + 20 Arg-tRNA(Arg) + 18 Asn-tRNA(Asn) + 21 Asp-tRNA(Asp) + 4 Cys-tRNA(Cys) + 19 Gln-tRNA(Gln) + 28 Glu-tRNA(Glu) + 43 Gly-tRNA(Gly) + 14 His-tRNA(His) + 29 Ile-tRNA(Ile) + 44 Leu-tRNA(Leu) + 35 Lys-tRNA(Lys) + 15 Met-tRNA(Met) + 18 Phe-tRNA(Phe) + 25 Pro-tRNA(Pro) + 43 Ser-tRNA(Ser) + 25 Thr-tRNA(Thr) + 3 Trp-tRNA(Trp) + 19 Tyr-tRNA(Tyr) + 29 Val-tRNA(Val) -> 1966 H+ + 1966 phosphate + 983 ADP + 983 GDP + 39 tRNA(Ala) + 20 tRNA(Arg) + 18 tRNA(Asn) + 21 tRNA(Asp) + 4 tRNA(Cys) + 19 tRNA(Gln) + 28 tRNA(Glu) + 43 tRNA(Gly) + 14 tRNA(His) + 29 tRNA(Ile) + 44 tRNA(Leu) + 35 tRNA(Lys) + 15 tRNA(Met) + 18 tRNA(Phe) + 25 tRNA(Pro) + 43 tRNA(Ser) + 25 tRNA(Thr) + 3 tRNA(Trp) + 19 tRNA(Tyr) + 29 tRNA(Val) + YBR263W_peptide in the cytoplasm. r_YBR263W_peptide_translation, no gene assigned.
- 1286 H2O + 643 ATP + 643 GTP + 25 Ala-tRNA(Ala) + 14 Arg-tRNA(Arg) + 12 Asn-tRNA(Asn) + 16 Asp-tRNA(Asp) + 10 Cys-tRNA(Cys) + 13 Gln-tRNA(Gln) + 22 Glu-tRNA(Glu) + 21 Gly-tRNA(Gly) + 6 His-tRNA(His) + 22 Ile-tRNA(Ile) + 36 Leu-tRNA(Leu) + 20 Lys-tRNA(Lys) + 7 Met-tRNA(Met) + 16 Phe-tRNA(Phe) + 12 Pro-tRNA(Pro) + 17 Ser-tRNA(Ser) + 18 Thr-tRNA(Thr) + 4 Trp-tRNA(Trp) + 12 Tyr-tRNA(Tyr) + 18 Val-tRNA(Val) -> 1286 H+ + 1286 phosphate + 643 ADP + 643 GDP + 25 tRNA(Ala) + 14 tRNA(Arg) + 12 tRNA(Asn) + 16 tRNA(Asp) + 10 tRNA(Cys) + 13 tRNA(Gln) + 22 tRNA(Glu) + 21 tRNA(Gly) + 6 tRNA(His) + 22 tRNA(Ile) + 36 tRNA(Leu) + 20 tRNA(Lys) + 7 tRNA(Met) + 16 tRNA(Phe) + 12 tRNA(Pro) + 17 tRNA(Ser) + 18 tRNA(Thr) + 4 tRNA(Trp) + 12 tRNA(Tyr) + 18 tRNA(Val) + YBR265W_peptide in the cytoplasm. r_YBR265W_peptide_translation, no gene assigned.
- 3518 H2O + 1759 ATP + 1759 GTP + 36 Ala-tRNA(Ala) + 25 Arg-tRNA(Arg) + 57 Asn-tRNA(Asn) + 47 Asp-tRNA(Asp) + 11 Cys-tRNA(Cys) + 41 Gln-tRNA(Gln) + 54 Glu-tRNA(Glu) + 57 Gly-tRNA(Gly) + 20 His-tRNA(His) + 73 Ile-tRNA(Ile) + 92 Leu-tRNA(Leu) + 51 Lys-tRNA(Lys) + 9 Met-tRNA(Met) + 35 Phe-tRNA(Phe) + 29 Pro-tRNA(Pro) + 93 Ser-tRNA(Ser) + 53 Thr-tRNA(Thr) + 16 Trp-tRNA(Trp) + 27 Tyr-tRNA(Tyr) + 53 Val-tRNA(Val) -> 3518 H+ + 3518 phosphate + 1759 ADP + 1759 GDP + 36 tRNA(Ala) + 25 tRNA(Arg) + 57 tRNA(Asn) + 47 tRNA(Asp) + 11 tRNA(Cys) + 41 tRNA(Gln) + 54 tRNA(Glu) + 57 tRNA(Gly) + 20 tRNA(His) + 73 tRNA(Ile) + 92 tRNA(Leu) + 51 tRNA(Lys) + 9 tRNA(Met) + 35 tRNA(Phe) + 29 tRNA(Pro) + 93 tRNA(Ser) + 53 tRNA(Thr) + 16 tRNA(Trp) + 27 tRNA(Tyr) + 53 tRNA(Val) + YBR281C_peptide in the cytoplasm. r_YBR281C_peptide_translation, no gene assigned.
- 1202 H2O + 601 ATP + 601 GTP + 27 Ala-tRNA(Ala) + 14 Arg-tRNA(Arg) + 8 Asn-tRNA(Asn) + 14 Asp-tRNA(Asp) + 4 Cys-tRNA(Cys) + 7 Gln-tRNA(Gln) + 9 Glu-tRNA(Glu) + 28 Gly-tRNA(Gly) + 2 His-tRNA(His) + 18 Ile-tRNA(Ile) + 30 Leu-tRNA(Leu) + 23 Lys-tRNA(Lys) + 8 Met-tRNA(Met) + 14 Phe-tRNA(Phe) + 11 Pro-tRNA(Pro) + 26 Ser-tRNA(Ser) + 25 Thr-tRNA(Thr) + Trp-tRNA(Trp) + 11 Tyr-tRNA(Tyr) + 20 Val-tRNA(Val) -> 1202 H+ + 1202 phosphate + 601 ADP + 601 GDP + 27 tRNA(Ala) + 14 tRNA(Arg) + 8 tRNA(Asn) + 14 tRNA(Asp) + 4 tRNA(Cys) + 7 tRNA(Gln) + 9 tRNA(Glu) + 28 tRNA(Gly) + 2 tRNA(His) + 18 tRNA(Ile) + 30 tRNA(Leu) + 23 tRNA(Lys) + 8 tRNA(Met) + 14 tRNA(Phe) + 11 tRNA(Pro) + 26 tRNA(Ser) + 25 tRNA(Thr) + tRNA(Trp) + 11 tRNA(Tyr) + 20 tRNA(Val) + YBR291C_peptide in the cytoplasm. r_YBR291C_peptide_translation, no gene assigned.
- 1902 H2O + 951 ATP + 951 GTP + 27 Ala-tRNA(Ala) + 16 Arg-tRNA(Arg) + 21 Asn-tRNA(Asn) + 9 Asp-tRNA(Asp) + 8 Cys-tRNA(Cys) + 13 Gln-tRNA(Gln) + 7 Glu-tRNA(Glu) + 39 Gly-tRNA(Gly) + 3 His-tRNA(His) + 49 Ile-tRNA(Ile) + 74 Leu-tRNA(Leu) + 20 Lys-tRNA(Lys) + 11 Met-tRNA(Met) + 33 Phe-tRNA(Phe) + 14 Pro-tRNA(Pro) + 58 Ser-tRNA(Ser) + 31 Thr-tRNA(Thr) + 6 Trp-tRNA(Trp) + 14 Tyr-tRNA(Tyr) + 22 Val-tRNA(Val) -> 1902 H+ + 1902 phosphate + 951 ADP + 951 GDP + 27 tRNA(Ala) + 16 tRNA(Arg) + 21 tRNA(Asn) + 9 tRNA(Asp) + 8 tRNA(Cys) + 13 tRNA(Gln) + 7 tRNA(Glu) + 39 tRNA(Gly) + 3 tRNA(His) + 49 tRNA(Ile) + 74 tRNA(Leu) + 20 tRNA(Lys) + 11 tRNA(Met) + 33 tRNA(Phe) + 14 tRNA(Pro) + 58 tRNA(Ser) + 31 tRNA(Thr) + 6 tRNA(Trp) + 14 tRNA(Tyr) + 22 tRNA(Val) + YBR293W_peptide in the cytoplasm. r_YBR293W_peptide_translation, no gene assigned.
- 3442 H2O + 1721 ATP + 1721 GTP + 58 Ala-tRNA(Ala) + 31 Arg-tRNA(Arg) + 41 Asn-tRNA(Asn) + 43 Asp-tRNA(Asp) + 14 Cys-tRNA(Cys) + 18 Gln-tRNA(Gln) + 43 Glu-tRNA(Glu) + 46 Gly-tRNA(Gly) + 15 His-tRNA(His) + 63 Ile-tRNA(Ile) + 75 Leu-tRNA(Leu) + 50 Lys-tRNA(Lys) + 12 Met-tRNA(Met) + 46 Phe-tRNA(Phe) + 39 Pro-tRNA(Pro) + 81 Ser-tRNA(Ser) + 57 Thr-tRNA(Thr) + 16 Trp-tRNA(Trp) + 38 Tyr-tRNA(Tyr) + 74 Val-tRNA(Val) -> 3442 H+ + 3442 phosphate + 1721 ADP + 1721 GDP + 58 tRNA(Ala) + 31 tRNA(Arg) + 41 tRNA(Asn) + 43 tRNA(Asp) + 14 tRNA(Cys) + 18 tRNA(Gln) + 43 tRNA(Glu) + 46 tRNA(Gly) + 15 tRNA(His) + 63 tRNA(Ile) + 75 tRNA(Leu) + 50 tRNA(Lys) + 12 tRNA(Met) + 46 tRNA(Phe) + 39 tRNA(Pro) + 81 tRNA(Ser) + 57 tRNA(Thr) + 16 tRNA(Trp) + 38 tRNA(Tyr) + 74 tRNA(Val) + YBR294W_peptide in the cytoplasm. r_YBR294W_peptide_translation, no gene assigned.
- 4870 H2O + 2435 ATP + 2435 GTP + 75 Ala-tRNA(Ala) + 55 Arg-tRNA(Arg) + 51 Asn-tRNA(Asn) + 54 Asp-tRNA(Asp) + 42 Cys-tRNA(Cys) + 31 Gln-tRNA(Gln) + 76 Glu-tRNA(Glu) + 88 Gly-tRNA(Gly) + 29 His-tRNA(His) + 95 Ile-tRNA(Ile) + 96 Leu-tRNA(Leu) + 77 Lys-tRNA(Lys) + 20 Met-tRNA(Met) + 39 Phe-tRNA(Phe) + 34 Pro-tRNA(Pro) + 136 Ser-tRNA(Ser) + 80 Thr-tRNA(Thr) + 6 Trp-tRNA(Trp) + 24 Tyr-tRNA(Tyr) + 109 Val-tRNA(Val) -> 4870 H+ + 4870 phosphate + 2435 ADP + 2435 GDP + 75 tRNA(Ala) + 55 tRNA(Arg) + 51 tRNA(Asn) + 54 tRNA(Asp) + 42 tRNA(Cys) + 31 tRNA(Gln) + 76 tRNA(Glu) + 88 tRNA(Gly) + 29 tRNA(His) + 95 tRNA(Ile) + 96 tRNA(Leu) + 77 tRNA(Lys) + 20 tRNA(Met) + 39 tRNA(Phe) + 34 tRNA(Pro) + 136 tRNA(Ser) + 80 tRNA(Thr) + 6 tRNA(Trp) + 24 tRNA(Tyr) + 109 tRNA(Val) + YBR295W_peptide in the cytoplasm. r_YBR295W_peptide_translation, no gene assigned.
- 2302 H2O + 1151 ATP + 1151 GTP + 55 Ala-tRNA(Ala) + 16 Arg-tRNA(Arg) + 26 Asn-tRNA(Asn) + 24 Asp-tRNA(Asp) + 5 Cys-tRNA(Cys) + 15 Gln-tRNA(Gln) + 20 Glu-tRNA(Glu) + 46 Gly-tRNA(Gly) + 7 His-tRNA(His) + 53 Ile-tRNA(Ile) + 53 Leu-tRNA(Leu) + 24 Lys-tRNA(Lys) + 16 Met-tRNA(Met) + 27 Phe-tRNA(Phe) + 18 Pro-tRNA(Pro) + 48 Ser-tRNA(Ser) + 38 Thr-tRNA(Thr) + 18 Trp-tRNA(Trp) + 19 Tyr-tRNA(Tyr) + 47 Val-tRNA(Val) -> 2302 H+ + 2302 phosphate + 1151 ADP + 1151 GDP + 55 tRNA(Ala) + 16 tRNA(Arg) + 26 tRNA(Asn) + 24 tRNA(Asp) + 5 tRNA(Cys) + 15 tRNA(Gln) + 20 tRNA(Glu) + 46 tRNA(Gly) + 7 tRNA(His) + 53 tRNA(Ile) + 53 tRNA(Leu) + 24 tRNA(Lys) + 16 tRNA(Met) + 27 tRNA(Phe) + 18 tRNA(Pro) + 48 tRNA(Ser) + 38 tRNA(Thr) + 18 tRNA(Trp) + 19 tRNA(Tyr) + 47 tRNA(Val) + YBR296C_peptide in the cytoplasm. r_YBR296C_peptide_translation, no gene assigned.
- 2462 H2O + 1231 ATP + 1231 GTP + 56 Ala-tRNA(Ala) + 21 Arg-tRNA(Arg) + 25 Asn-tRNA(Asn) + 26 Asp-tRNA(Asp) + 18 Cys-tRNA(Cys) + 18 Gln-tRNA(Gln) + 36 Glu-tRNA(Glu) + 49 Gly-tRNA(Gly) + 3 His-tRNA(His) + 40 Ile-tRNA(Ile) + 62 Leu-tRNA(Leu) + 36 Lys-tRNA(Lys) + 19 Met-tRNA(Met) + 34 Phe-tRNA(Phe) + 21 Pro-tRNA(Pro) + 44 Ser-tRNA(Ser) + 32 Thr-tRNA(Thr) + 16 Trp-tRNA(Trp) + 26 Tyr-tRNA(Tyr) + 33 Val-tRNA(Val) -> 2462 H+ + 2462 phosphate + 1231 ADP + 1231 GDP + 56 tRNA(Ala) + 21 tRNA(Arg) + 25 tRNA(Asn) + 26 tRNA(Asp) + 18 tRNA(Cys) + 18 tRNA(Gln) + 36 tRNA(Glu) + 49 tRNA(Gly) + 3 tRNA(His) + 40 tRNA(Ile) + 62 tRNA(Leu) + 36 tRNA(Lys) + 19 tRNA(Met) + 34 tRNA(Phe) + 21 tRNA(Pro) + 44 tRNA(Ser) + 32 tRNA(Thr) + 16 tRNA(Trp) + 26 tRNA(Tyr) + 33 tRNA(Val) + YBR298C_peptide in the cytoplasm. r_YBR298C_peptide_translation, no gene assigned.
- 2342 H2O + 1171 ATP + 1171 GTP + 25 Ala-tRNA(Ala) + 26 Arg-tRNA(Arg) + 29 Asn-tRNA(Asn) + 45 Asp-tRNA(Asp) + 5 Cys-tRNA(Cys) + 17 Gln-tRNA(Gln) + 43 Glu-tRNA(Glu) + 37 Gly-tRNA(Gly) + 14 His-tRNA(His) + 35 Ile-tRNA(Ile) + 38 Leu-tRNA(Leu) + 46 Lys-tRNA(Lys) + 9 Met-tRNA(Met) + 42 Phe-tRNA(Phe) + 28 Pro-tRNA(Pro) + 44 Ser-tRNA(Ser) + 33 Thr-tRNA(Thr) + 20 Trp-tRNA(Trp) + 26 Tyr-tRNA(Tyr) + 23 Val-tRNA(Val) -> 2342 H+ + 2342 phosphate + 1171 ADP + 1171 GDP + 25 tRNA(Ala) + 26 tRNA(Arg) + 29 tRNA(Asn) + 45 tRNA(Asp) + 5 tRNA(Cys) + 17 tRNA(Gln) + 43 tRNA(Glu) + 37 tRNA(Gly) + 14 tRNA(His) + 35 tRNA(Ile) + 38 tRNA(Leu) + 46 tRNA(Lys) + 9 tRNA(Met) + 42 tRNA(Phe) + 28 tRNA(Pro) + 44 tRNA(Ser) + 33 tRNA(Thr) + 20 tRNA(Trp) + 26 tRNA(Tyr) + 23 tRNA(Val) + YBR299W_peptide in the cytoplasm. r_YBR299W_peptide_translation, no gene assigned.
- 2090 H2O + 1045 ATP + 1045 GTP + 29 Ala-tRNA(Ala) + 26 Arg-tRNA(Arg) + 32 Asn-tRNA(Asn) + 22 Asp-tRNA(Asp) + 5 Cys-tRNA(Cys) + 24 Gln-tRNA(Gln) + 19 Glu-tRNA(Glu) + 24 Gly-tRNA(Gly) + 8 His-tRNA(His) + 33 Ile-tRNA(Ile) + 64 Leu-tRNA(Leu) + 42 Lys-tRNA(Lys) + 6 Met-tRNA(Met) + 26 Phe-tRNA(Phe) + 26 Pro-tRNA(Pro) + 49 Ser-tRNA(Ser) + 34 Thr-tRNA(Thr) + 7 Trp-tRNA(Trp) + 25 Tyr-tRNA(Tyr) + 21 Val-tRNA(Val) -> 2090 H+ + 2090 phosphate + 1045 ADP + 1045 GDP + 29 tRNA(Ala) + 26 tRNA(Arg) + 32 tRNA(Asn) + 22 tRNA(Asp) + 5 tRNA(Cys) + 24 tRNA(Gln) + 19 tRNA(Glu) + 24 tRNA(Gly) + 8 tRNA(His) + 33 tRNA(Ile) + 64 tRNA(Leu) + 42 tRNA(Lys) + 6 tRNA(Met) + 26 tRNA(Phe) + 26 tRNA(Pro) + 49 tRNA(Ser) + 34 tRNA(Thr) + 7 tRNA(Trp) + 25 tRNA(Tyr) + 21 tRNA(Val) + YCL004W_peptide in the cytoplasm. r_YCL004W_peptide_translation, no gene assigned.
- 298 H2O + 149 ATP + 149 GTP + 7 Ala-tRNA(Ala) + 4 Arg-tRNA(Arg) + 2 Asn-tRNA(Asn) + Asp-tRNA(Asp) + Cys-tRNA(Cys) + 2 Gln-tRNA(Gln) + 2 Glu-tRNA(Glu) + Gly-tRNA(Gly) + His-tRNA(His) + 4 Ile-tRNA(Ile) + 8 Leu-tRNA(Leu) + Lys-tRNA(Lys) + 7 Met-tRNA(Met) + 6 Phe-tRNA(Phe) + 4 Pro-tRNA(Pro) + 6 Ser-tRNA(Ser) + 4 Thr-tRNA(Thr) + 3 Trp-tRNA(Trp) + Tyr-tRNA(Tyr) + 9 Val-tRNA(Val) -> 298 H+ + 298 phosphate + 149 ADP + 149 GDP + 7 tRNA(Ala) + 4 tRNA(Arg) + 2 tRNA(Asn) + tRNA(Asp) + tRNA(Cys) + 2 tRNA(Gln) + 2 tRNA(Glu) + tRNA(Gly) + tRNA(His) + 4 tRNA(Ile) + 8 tRNA(Leu) + tRNA(Lys) + 7 tRNA(Met) + 6 tRNA(Phe) + 4 tRNA(Pro) + 6 tRNA(Ser) + 4 tRNA(Thr) + 3 tRNA(Trp) + tRNA(Tyr) + 9 tRNA(Val) + YCL005W_A_peptide in the cytoplasm. r_YCL005W_A_peptide_translation, no gene assigned.
- 1242 H2O + 621 ATP + 621 GTP + 25 Ala-tRNA(Ala) + 21 Arg-tRNA(Arg) + 13 Asn-tRNA(Asn) + 13 Asp-tRNA(Asp) + 6 Cys-tRNA(Cys) + 12 Gln-tRNA(Gln) + 23 Glu-tRNA(Glu) + 13 Gly-tRNA(Gly) + 10 His-tRNA(His) + 16 Ile-tRNA(Ile) + 34 Leu-tRNA(Leu) + 10 Lys-tRNA(Lys) + 8 Met-tRNA(Met) + 6 Phe-tRNA(Phe) + 17 Pro-tRNA(Pro) + 31 Ser-tRNA(Ser) + 20 Thr-tRNA(Thr) + Trp-tRNA(Trp) + 5 Tyr-tRNA(Tyr) + 26 Val-tRNA(Val) -> 1242 H+ + 1242 phosphate + 621 ADP + 621 GDP + 25 tRNA(Ala) + 21 tRNA(Arg) + 13 tRNA(Asn) + 13 tRNA(Asp) + 6 tRNA(Cys) + 12 tRNA(Gln) + 23 tRNA(Glu) + 13 tRNA(Gly) + 10 tRNA(His) + 16 tRNA(Ile) + 34 tRNA(Leu) + 10 tRNA(Lys) + 8 tRNA(Met) + 6 tRNA(Phe) + 17 tRNA(Pro) + 31 tRNA(Ser) + 20 tRNA(Thr) + tRNA(Trp) + 5 tRNA(Tyr) + 26 tRNA(Val) + YCL009C_peptide in the cytoplasm. r_YCL009C_peptide_translation, no gene assigned.
- 1994 H2O + 997 ATP + 997 GTP + 50 Ala-tRNA(Ala) + 29 Arg-tRNA(Arg) + 20 Asn-tRNA(Asn) + 26 Asp-tRNA(Asp) + 6 Cys-tRNA(Cys) + 11 Gln-tRNA(Gln) + 29 Glu-tRNA(Glu) + 35 Gly-tRNA(Gly) + 16 His-tRNA(His) + 29 Ile-tRNA(Ile) + 42 Leu-tRNA(Leu) + 29 Lys-tRNA(Lys) + 14 Met-tRNA(Met) + 15 Phe-tRNA(Phe) + 21 Pro-tRNA(Pro) + 40 Ser-tRNA(Ser) + 33 Thr-tRNA(Thr) + 3 Trp-tRNA(Trp) + 17 Tyr-tRNA(Tyr) + 33 Val-tRNA(Val) -> 1994 H+ + 1994 phosphate + 997 ADP + 997 GDP + 50 tRNA(Ala) + 29 tRNA(Arg) + 20 tRNA(Asn) + 26 tRNA(Asp) + 6 tRNA(Cys) + 11 tRNA(Gln) + 29 tRNA(Glu) + 35 tRNA(Gly) + 16 tRNA(His) + 29 tRNA(Ile) + 42 tRNA(Leu) + 29 tRNA(Lys) + 14 tRNA(Met) + 15 tRNA(Phe) + 21 tRNA(Pro) + 40 tRNA(Ser) + 33 tRNA(Thr) + 3 tRNA(Trp) + 17 tRNA(Tyr) + 33 tRNA(Val) + YCL017C_peptide in the cytoplasm. r_YCL017C_peptide_translation, no gene assigned.
- 1462 H2O + 731 ATP + 731 GTP + 37 Ala-tRNA(Ala) + 11 Arg-tRNA(Arg) + 14 Asn-tRNA(Asn) + 23 Asp-tRNA(Asp) + 2 Cys-tRNA(Cys) + 9 Gln-tRNA(Gln) + 23 Glu-tRNA(Glu) + 29 Gly-tRNA(Gly) + 6 His-tRNA(His) + 25 Ile-tRNA(Ile) + 40 Leu-tRNA(Leu) + 28 Lys-tRNA(Lys) + 8 Met-tRNA(Met) + 10 Phe-tRNA(Phe) + 23 Pro-tRNA(Pro) + 25 Ser-tRNA(Ser) + 16 Thr-tRNA(Thr) + 4 Trp-tRNA(Trp) + 4 Tyr-tRNA(Tyr) + 28 Val-tRNA(Val) -> 1462 H+ + 1462 phosphate + 731 ADP + 731 GDP + 37 tRNA(Ala) + 11 tRNA(Arg) + 14 tRNA(Asn) + 23 tRNA(Asp) + 2 tRNA(Cys) + 9 tRNA(Gln) + 23 tRNA(Glu) + 29 tRNA(Gly) + 6 tRNA(His) + 25 tRNA(Ile) + 40 tRNA(Leu) + 28 tRNA(Lys) + 8 tRNA(Met) + 10 tRNA(Phe) + 23 tRNA(Pro) + 25 tRNA(Ser) + 16 tRNA(Thr) + 4 tRNA(Trp) + 4 tRNA(Tyr) + 28 tRNA(Val) + YCL018W_peptide in the cytoplasm. r_YCL018W_peptide_translation, no gene assigned.
- 2538 H2O + 1269 ATP + 1269 GTP + 63 Ala-tRNA(Ala) + 24 Arg-tRNA(Arg) + 22 Asn-tRNA(Asn) + 25 Asp-tRNA(Asp) + 11 Cys-tRNA(Cys) + 23 Gln-tRNA(Gln) + 29 Glu-tRNA(Glu) + 56 Gly-tRNA(Gly) + 13 His-tRNA(His) + 52 Ile-tRNA(Ile) + 60 Leu-tRNA(Leu) + 27 Lys-tRNA(Lys) + 16 Met-tRNA(Met) + 40 Phe-tRNA(Phe) + 21 Pro-tRNA(Pro) + 47 Ser-tRNA(Ser) + 30 Thr-tRNA(Thr) + 12 Trp-tRNA(Trp) + 25 Tyr-tRNA(Tyr) + 38 Val-tRNA(Val) -> 2538 H+ + 2538 phosphate + 1269 ADP + 1269 GDP + 63 tRNA(Ala) + 24 tRNA(Arg) + 22 tRNA(Asn) + 25 tRNA(Asp) + 11 tRNA(Cys) + 23 tRNA(Gln) + 29 tRNA(Glu) + 56 tRNA(Gly) + 13 tRNA(His) + 52 tRNA(Ile) + 60 tRNA(Leu) + 27 tRNA(Lys) + 16 tRNA(Met) + 40 tRNA(Phe) + 21 tRNA(Pro) + 47 tRNA(Ser) + 30 tRNA(Thr) + 12 tRNA(Trp) + 25 tRNA(Tyr) + 38 tRNA(Val) + YCL025C_peptide in the cytoplasm. r_YCL025C_peptide_translation, no gene assigned.
- 3202 H2O + 1601 ATP + 1601 GTP + 65 Ala-tRNA(Ala) + 24 Arg-tRNA(Arg) + 34 Asn-tRNA(Asn) + 45 Asp-tRNA(Asp) + 11 Cys-tRNA(Cys) + 36 Gln-tRNA(Gln) + 67 Glu-tRNA(Glu) + 52 Gly-tRNA(Gly) + 13 His-tRNA(His) + 44 Ile-tRNA(Ile) + 82 Leu-tRNA(Leu) + 63 Lys-tRNA(Lys) + 15 Met-tRNA(Met) + 27 Phe-tRNA(Phe) + 35 Pro-tRNA(Pro) + 57 Ser-tRNA(Ser) + 33 Thr-tRNA(Thr) + 3 Trp-tRNA(Trp) + 22 Tyr-tRNA(Tyr) + 72 Val-tRNA(Val) -> 3202 H+ + 3202 phosphate + 1601 ADP + 1601 GDP + 65 tRNA(Ala) + 24 tRNA(Arg) + 34 tRNA(Asn) + 45 tRNA(Asp) + 11 tRNA(Cys) + 36 tRNA(Gln) + 67 tRNA(Glu) + 52 tRNA(Gly) + 13 tRNA(His) + 44 tRNA(Ile) + 82 tRNA(Leu) + 63 tRNA(Lys) + 15 tRNA(Met) + 27 tRNA(Phe) + 35 tRNA(Pro) + 57 tRNA(Ser) + 33 tRNA(Thr) + 3 tRNA(Trp) + 22 tRNA(Tyr) + 72 tRNA(Val) + YCL030C_peptide in the cytoplasm. r_YCL030C_peptide_translation, no gene assigned.
- 446 H2O + 223 ATP + 223 GTP + 8 Ala-tRNA(Ala) + 3 Arg-tRNA(Arg) + 8 Asn-tRNA(Asn) + 5 Asp-tRNA(Asp) + 2 Cys-tRNA(Cys) + 5 Gln-tRNA(Gln) + 12 Glu-tRNA(Glu) + 6 Gly-tRNA(Gly) + 3 His-tRNA(His) + 9 Ile-tRNA(Ile) + 14 Leu-tRNA(Leu) + 8 Lys-tRNA(Lys) + 3 Met-tRNA(Met) + 2 Phe-tRNA(Phe) + 4 Pro-tRNA(Pro) + 3 Ser-tRNA(Ser) + 5 Thr-tRNA(Thr) + 4 Tyr-tRNA(Tyr) + 7 Val-tRNA(Val) -> 446 H+ + 446 phosphate + 223 ADP + 223 GDP + 8 tRNA(Ala) + 3 tRNA(Arg) + 8 tRNA(Asn) + 5 tRNA(Asp) + 2 tRNA(Cys) + 5 tRNA(Gln) + 12 tRNA(Glu) + 6 tRNA(Gly) + 3 tRNA(His) + 9 tRNA(Ile) + 14 tRNA(Leu) + 8 tRNA(Lys) + 3 tRNA(Met) + 2 tRNA(Phe) + 4 tRNA(Pro) + 3 tRNA(Ser) + 5 tRNA(Thr) + 4 tRNA(Tyr) + 7 tRNA(Val) + YCL035C_peptide in the cytoplasm. r_YCL035C_peptide_translation, no gene assigned.
- 2118 H2O + 1059 ATP + 1059 GTP + 29 Ala-tRNA(Ala) + 15 Arg-tRNA(Arg) + 20 Asn-tRNA(Asn) + 22 Asp-tRNA(Asp) + 5 Cys-tRNA(Cys) + 16 Gln-tRNA(Gln) + 14 Glu-tRNA(Glu) + 35 Gly-tRNA(Gly) + 6 His-tRNA(His) + 45 Ile-tRNA(Ile) + 63 Leu-tRNA(Leu) + 25 Lys-tRNA(Lys) + 14 Met-tRNA(Met) + 40 Phe-tRNA(Phe) + 16 Pro-tRNA(Pro) + 62 Ser-tRNA(Ser) + 24 Thr-tRNA(Thr) + 13 Trp-tRNA(Trp) + 18 Tyr-tRNA(Tyr) + 47 Val-tRNA(Val) -> 2118 H+ + 2118 phosphate + 1059 ADP + 1059 GDP + 29 tRNA(Ala) + 15 tRNA(Arg) + 20 tRNA(Asn) + 22 tRNA(Asp) + 5 tRNA(Cys) + 16 tRNA(Gln) + 14 tRNA(Glu) + 35 tRNA(Gly) + 6 tRNA(His) + 45 tRNA(Ile) + 63 tRNA(Leu) + 25 tRNA(Lys) + 14 tRNA(Met) + 40 tRNA(Phe) + 16 tRNA(Pro) + 62 tRNA(Ser) + 24 tRNA(Thr) + 13 tRNA(Trp) + 18 tRNA(Tyr) + 47 tRNA(Val) + YCL038C_peptide in the cytoplasm. r_YCL038C_peptide_translation, no gene assigned.
- 2006 H2O + 1003 ATP + 1003 GTP + 31 Ala-tRNA(Ala) + 22 Arg-tRNA(Arg) + 15 Asn-tRNA(Asn) + 32 Asp-tRNA(Asp) + 7 Cys-tRNA(Cys) + 19 Gln-tRNA(Gln) + 33 Glu-tRNA(Glu) + 38 Gly-tRNA(Gly) + 15 His-tRNA(His) + 27 Ile-tRNA(Ile) + 59 Leu-tRNA(Leu) + 32 Lys-tRNA(Lys) + 15 Met-tRNA(Met) + 19 Phe-tRNA(Phe) + 22 Pro-tRNA(Pro) + 33 Ser-tRNA(Ser) + 36 Thr-tRNA(Thr) + 2 Trp-tRNA(Trp) + 13 Tyr-tRNA(Tyr) + 31 Val-tRNA(Val) -> 2006 H+ + 2006 phosphate + 1003 ADP + 1003 GDP + 31 tRNA(Ala) + 22 tRNA(Arg) + 15 tRNA(Asn) + 32 tRNA(Asp) + 7 tRNA(Cys) + 19 tRNA(Gln) + 33 tRNA(Glu) + 38 tRNA(Gly) + 15 tRNA(His) + 27 tRNA(Ile) + 59 tRNA(Leu) + 32 tRNA(Lys) + 15 tRNA(Met) + 19 tRNA(Phe) + 22 tRNA(Pro) + 33 tRNA(Ser) + 36 tRNA(Thr) + 2 tRNA(Trp) + 13 tRNA(Tyr) + 31 tRNA(Val) + YCL040W_peptide in the cytoplasm. r_YCL040W_peptide_translation, no gene assigned.
- 2094 H2O + 1047 ATP + 1047 GTP + 54 Ala-tRNA(Ala) + 7 Arg-tRNA(Arg) + 25 Asn-tRNA(Asn) + 45 Asp-tRNA(Asp) + 6 Cys-tRNA(Cys) + 19 Gln-tRNA(Gln) + 48 Glu-tRNA(Glu) + 24 Gly-tRNA(Gly) + 11 His-tRNA(His) + 25 Ile-tRNA(Ile) + 46 Leu-tRNA(Leu) + 35 Lys-tRNA(Lys) + 10 Met-tRNA(Met) + 30 Phe-tRNA(Phe) + 22 Pro-tRNA(Pro) + 35 Ser-tRNA(Ser) + 15 Thr-tRNA(Thr) + 4 Trp-tRNA(Trp) + 22 Tyr-tRNA(Tyr) + 40 Val-tRNA(Val) -> 2094 H+ + 2094 phosphate + 1047 ADP + 1047 GDP + 54 tRNA(Ala) + 7 tRNA(Arg) + 25 tRNA(Asn) + 45 tRNA(Asp) + 6 tRNA(Cys) + 19 tRNA(Gln) + 48 tRNA(Glu) + 24 tRNA(Gly) + 11 tRNA(His) + 25 tRNA(Ile) + 46 tRNA(Leu) + 35 tRNA(Lys) + 10 tRNA(Met) + 30 tRNA(Phe) + 22 tRNA(Pro) + 35 tRNA(Ser) + 15 tRNA(Thr) + 4 tRNA(Trp) + 22 tRNA(Tyr) + 40 tRNA(Val) + YCL043C_peptide in the cytoplasm. r_YCL043C_peptide_translation, no gene assigned.
- 1038 H2O + 519 ATP + 519 GTP + 12 Ala-tRNA(Ala) + 10 Arg-tRNA(Arg) + 11 Asn-tRNA(Asn) + 16 Asp-tRNA(Asp) + 6 Cys-tRNA(Cys) + 13 Gln-tRNA(Gln) + 14 Glu-tRNA(Glu) + 10 Gly-tRNA(Gly) + 8 His-tRNA(His) + 14 Ile-tRNA(Ile) + 34 Leu-tRNA(Leu) + 22 Lys-tRNA(Lys) + 7 Met-tRNA(Met) + 17 Phe-tRNA(Phe) + 12 Pro-tRNA(Pro) + 21 Ser-tRNA(Ser) + 7 Thr-tRNA(Thr) + Trp-tRNA(Trp) + 9 Tyr-tRNA(Tyr) + 15 Val-tRNA(Val) -> 1038 H+ + 1038 phosphate + 519 ADP + 519 GDP + 12 tRNA(Ala) + 10 tRNA(Arg) + 11 tRNA(Asn) + 16 tRNA(Asp) + 6 tRNA(Cys) + 13 tRNA(Gln) + 14 tRNA(Glu) + 10 tRNA(Gly) + 8 tRNA(His) + 14 tRNA(Ile) + 34 tRNA(Leu) + 22 tRNA(Lys) + 7 tRNA(Met) + 17 tRNA(Phe) + 12 tRNA(Pro) + 21 tRNA(Ser) + 7 tRNA(Thr) + tRNA(Trp) + 9 tRNA(Tyr) + 15 tRNA(Val) + YCL047C_peptide in the cytoplasm. r_YCL047C_peptide_translation, no gene assigned.
- 1290 H2O + 645 ATP + 645 GTP + 14 Ala-tRNA(Ala) + 5 Arg-tRNA(Arg) + 18 Asn-tRNA(Asn) + 19 Asp-tRNA(Asp) + 6 Cys-tRNA(Cys) + 11 Gln-tRNA(Gln) + 29 Glu-tRNA(Glu) + 14 Gly-tRNA(Gly) + 8 His-tRNA(His) + 17 Ile-tRNA(Ile) + 36 Leu-tRNA(Leu) + 26 Lys-tRNA(Lys) + 11 Met-tRNA(Met) + 17 Phe-tRNA(Phe) + 23 Pro-tRNA(Pro) + 21 Ser-tRNA(Ser) + 23 Thr-tRNA(Thr) + 2 Trp-tRNA(Trp) + 11 Tyr-tRNA(Tyr) + 11 Val-tRNA(Val) -> 1290 H+ + 1290 phosphate + 645 ADP + 645 GDP + 14 tRNA(Ala) + 5 tRNA(Arg) + 18 tRNA(Asn) + 19 tRNA(Asp) + 6 tRNA(Cys) + 11 tRNA(Gln) + 29 tRNA(Glu) + 14 tRNA(Gly) + 8 tRNA(His) + 17 tRNA(Ile) + 36 tRNA(Leu) + 26 tRNA(Lys) + 11 tRNA(Met) + 17 tRNA(Phe) + 23 tRNA(Pro) + 21 tRNA(Ser) + 23 tRNA(Thr) + 2 tRNA(Trp) + 11 tRNA(Tyr) + 11 tRNA(Val) + YCL050C_peptide in the cytoplasm. r_YCL050C_peptide_translation, no gene assigned.
- 1670 H2O + 835 ATP + 835 GTP + 10 Ala-tRNA(Ala) + 24 Arg-tRNA(Arg) + 21 Asn-tRNA(Asn) + 30 Asp-tRNA(Asp) + 5 Cys-tRNA(Cys) + 11 Gln-tRNA(Gln) + 32 Glu-tRNA(Glu) + 22 Gly-tRNA(Gly) + 10 His-tRNA(His) + 25 Ile-tRNA(Ile) + 45 Leu-tRNA(Leu) + 26 Lys-tRNA(Lys) + 9 Met-tRNA(Met) + 20 Phe-tRNA(Phe) + 20 Pro-tRNA(Pro) + 33 Ser-tRNA(Ser) + 28 Thr-tRNA(Thr) + 5 Trp-tRNA(Trp) + 16 Tyr-tRNA(Tyr) + 25 Val-tRNA(Val) -> 1670 H+ + 1670 phosphate + 835 ADP + 835 GDP + 10 tRNA(Ala) + 24 tRNA(Arg) + 21 tRNA(Asn) + 30 tRNA(Asp) + 5 tRNA(Cys) + 11 tRNA(Gln) + 32 tRNA(Glu) + 22 tRNA(Gly) + 10 tRNA(His) + 25 tRNA(Ile) + 45 tRNA(Leu) + 26 tRNA(Lys) + 9 tRNA(Met) + 20 tRNA(Phe) + 20 tRNA(Pro) + 33 tRNA(Ser) + 28 tRNA(Thr) + 5 tRNA(Trp) + 16 tRNA(Tyr) + 25 tRNA(Val) + YCL052C_peptide in the cytoplasm. r_YCL052C_peptide_translation, no gene assigned.
- 1446 H2O + 723 ATP + 723 GTP + 27 Ala-tRNA(Ala) + 12 Arg-tRNA(Arg) + 20 Asn-tRNA(Asn) + 17 Asp-tRNA(Asp) + 8 Cys-tRNA(Cys) + 15 Gln-tRNA(Gln) + 16 Glu-tRNA(Glu) + 28 Gly-tRNA(Gly) + 6 His-tRNA(His) + 35 Ile-tRNA(Ile) + 23 Leu-tRNA(Leu) + 29 Lys-tRNA(Lys) + 8 Met-tRNA(Met) + 15 Phe-tRNA(Phe) + 14 Pro-tRNA(Pro) + 27 Ser-tRNA(Ser) + 20 Thr-tRNA(Thr) + 2 Trp-tRNA(Trp) + 10 Tyr-tRNA(Tyr) + 29 Val-tRNA(Val) -> 1446 H+ + 1446 phosphate + 723 ADP + 723 GDP + 27 tRNA(Ala) + 12 tRNA(Arg) + 20 tRNA(Asn) + 17 tRNA(Asp) + 8 tRNA(Cys) + 15 tRNA(Gln) + 16 tRNA(Glu) + 28 tRNA(Gly) + 6 tRNA(His) + 35 tRNA(Ile) + 23 tRNA(Leu) + 29 tRNA(Lys) + 8 tRNA(Met) + 15 tRNA(Phe) + 14 tRNA(Pro) + 27 tRNA(Ser) + 20 tRNA(Thr) + 2 tRNA(Trp) + 10 tRNA(Tyr) + 29 tRNA(Val) + YCL064C_peptide in the cytoplasm. r_YCL064C_peptide_translation, no gene assigned.
- 1838 H2O + 919 ATP + 919 GTP + 30 Ala-tRNA(Ala) + 12 Arg-tRNA(Arg) + 20 Asn-tRNA(Asn) + 15 Asp-tRNA(Asp) + 7 Cys-tRNA(Cys) + 13 Gln-tRNA(Gln) + 10 Glu-tRNA(Glu) + 42 Gly-tRNA(Gly) + 6 His-tRNA(His) + 43 Ile-tRNA(Ile) + 58 Leu-tRNA(Leu) + 24 Lys-tRNA(Lys) + 15 Met-tRNA(Met) + 39 Phe-tRNA(Phe) + 14 Pro-tRNA(Pro) + 34 Ser-tRNA(Ser) + 28 Thr-tRNA(Thr) + 5 Trp-tRNA(Trp) + 12 Tyr-tRNA(Tyr) + 32 Val-tRNA(Val) -> 1838 H+ + 1838 phosphate + 919 ADP + 919 GDP + 30 tRNA(Ala) + 12 tRNA(Arg) + 20 tRNA(Asn) + 15 tRNA(Asp) + 7 tRNA(Cys) + 13 tRNA(Gln) + 10 tRNA(Glu) + 42 tRNA(Gly) + 6 tRNA(His) + 43 tRNA(Ile) + 58 tRNA(Leu) + 24 tRNA(Lys) + 15 tRNA(Met) + 39 tRNA(Phe) + 14 tRNA(Pro) + 34 tRNA(Ser) + 28 tRNA(Thr) + 5 tRNA(Trp) + 12 tRNA(Tyr) + 32 tRNA(Val) + YCL069W_peptide in the cytoplasm. r_YCL069W_peptide_translation, no gene assigned.
- 1846 H2O + 923 ATP + 923 GTP + 32 Ala-tRNA(Ala) + 18 Arg-tRNA(Arg) + 18 Asn-tRNA(Asn) + 28 Asp-tRNA(Asp) + 17 Gln-tRNA(Gln) + 30 Glu-tRNA(Glu) + 32 Gly-tRNA(Gly) + 13 His-tRNA(His) + 21 Ile-tRNA(Ile) + 53 Leu-tRNA(Leu) + 32 Lys-tRNA(Lys) + 9 Met-tRNA(Met) + 16 Phe-tRNA(Phe) + 22 Pro-tRNA(Pro) + 42 Ser-tRNA(Ser) + 18 Thr-tRNA(Thr) + 6 Trp-tRNA(Trp) + 22 Tyr-tRNA(Tyr) + 32 Val-tRNA(Val) -> 1846 H+ + 1846 phosphate + 923 ADP + 923 GDP + 32 tRNA(Ala) + 18 tRNA(Arg) + 18 tRNA(Asn) + 28 tRNA(Asp) + 17 tRNA(Gln) + 30 tRNA(Glu) + 32 tRNA(Gly) + 13 tRNA(His) + 21 tRNA(Ile) + 53 tRNA(Leu) + 32 tRNA(Lys) + 9 tRNA(Met) + 16 tRNA(Phe) + 22 tRNA(Pro) + 42 tRNA(Ser) + 18 tRNA(Thr) + 6 tRNA(Trp) + 22 tRNA(Tyr) + 32 tRNA(Val) + YCR005C_peptide in the cytoplasm. r_YCR005C_peptide_translation, no gene assigned.
- 1138 H2O + 569 ATP + 569 GTP + 30 Ala-tRNA(Ala) + 7 Arg-tRNA(Arg) + 17 Asn-tRNA(Asn) + 10 Asp-tRNA(Asp) + 3 Cys-tRNA(Cys) + 6 Gln-tRNA(Gln) + 11 Glu-tRNA(Glu) + 30 Gly-tRNA(Gly) + 4 His-tRNA(His) + 14 Ile-tRNA(Ile) + 33 Leu-tRNA(Leu) + 7 Lys-tRNA(Lys) + 6 Met-tRNA(Met) + 23 Phe-tRNA(Phe) + 12 Pro-tRNA(Pro) + 16 Ser-tRNA(Ser) + 17 Thr-tRNA(Thr) + 5 Trp-tRNA(Trp) + 14 Tyr-tRNA(Tyr) + 19 Val-tRNA(Val) -> 1138 H+ + 1138 phosphate + 569 ADP + 569 GDP + 30 tRNA(Ala) + 7 tRNA(Arg) + 17 tRNA(Asn) + 10 tRNA(Asp) + 3 tRNA(Cys) + 6 tRNA(Gln) + 11 tRNA(Glu) + 30 tRNA(Gly) + 4 tRNA(His) + 14 tRNA(Ile) + 33 tRNA(Leu) + 7 tRNA(Lys) + 6 tRNA(Met) + 23 tRNA(Phe) + 12 tRNA(Pro) + 16 tRNA(Ser) + 17 tRNA(Thr) + 5 tRNA(Trp) + 14 tRNA(Tyr) + 19 tRNA(Val) + YCR010C_peptide in the cytoplasm. r_YCR010C_peptide_translation, no gene assigned.
- 4202 H2O + 2101 ATP + 2101 GTP + 42 Ala-tRNA(Ala) + 39 Arg-tRNA(Arg) + 64 Asn-tRNA(Asn) + 65 Asp-tRNA(Asp) + 33 Cys-tRNA(Cys) + 29 Gln-tRNA(Gln) + 61 Glu-tRNA(Glu) + 73 Gly-tRNA(Gly) + 10 His-tRNA(His) + 82 Ile-tRNA(Ile) + 123 Leu-tRNA(Leu) + 59 Lys-tRNA(Lys) + 18 Met-tRNA(Met) + 63 Phe-tRNA(Phe) + 38 Pro-tRNA(Pro) + 88 Ser-tRNA(Ser) + 58 Thr-tRNA(Thr) + 5 Trp-tRNA(Trp) + 39 Tyr-tRNA(Tyr) + 61 Val-tRNA(Val) -> 4202 H+ + 4202 phosphate + 2101 ADP + 2101 GDP + 42 tRNA(Ala) + 39 tRNA(Arg) + 64 tRNA(Asn) + 65 tRNA(Asp) + 33 tRNA(Cys) + 29 tRNA(Gln) + 61 tRNA(Glu) + 73 tRNA(Gly) + 10 tRNA(His) + 82 tRNA(Ile) + 123 tRNA(Leu) + 59 tRNA(Lys) + 18 tRNA(Met) + 63 tRNA(Phe) + 38 tRNA(Pro) + 88 tRNA(Ser) + 58 tRNA(Thr) + 5 tRNA(Trp) + 39 tRNA(Tyr) + 61 tRNA(Val) + YCR011C_peptide in the cytoplasm. r_YCR011C_peptide_translation, no gene assigned.
- 1670 H2O + 835 ATP + 835 GTP + 43 Ala-tRNA(Ala) + 13 Arg-tRNA(Arg) + 14 Asn-tRNA(Asn) + 26 Asp-tRNA(Asp) + Cys-tRNA(Cys) + 8 Gln-tRNA(Gln) + 29 Glu-tRNA(Glu) + 37 Gly-tRNA(Gly) + 8 His-tRNA(His) + 23 Ile-tRNA(Ile) + 41 Leu-tRNA(Leu) + 42 Lys-tRNA(Lys) + 5 Met-tRNA(Met) + 19 Phe-tRNA(Phe) + 17 Pro-tRNA(Pro) + 26 Ser-tRNA(Ser) + 18 Thr-tRNA(Thr) + 2 Trp-tRNA(Trp) + 7 Tyr-tRNA(Tyr) + 38 Val-tRNA(Val) -> 1670 H+ + 1670 phosphate + 835 ADP + 835 GDP + 43 tRNA(Ala) + 13 tRNA(Arg) + 14 tRNA(Asn) + 26 tRNA(Asp) + tRNA(Cys) + 8 tRNA(Gln) + 29 tRNA(Glu) + 37 tRNA(Gly) + 8 tRNA(His) + 23 tRNA(Ile) + 41 tRNA(Leu) + 42 tRNA(Lys) + 5 tRNA(Met) + 19 tRNA(Phe) + 17 tRNA(Pro) + 26 tRNA(Ser) + 18 tRNA(Thr) + 2 tRNA(Trp) + 7 tRNA(Tyr) + 38 tRNA(Val) + YCR012W_peptide in the cytoplasm. r_YCR012W_peptide_translation, no gene assigned.
- 1974 H2O + 987 ATP + 987 GTP + 17 Ala-tRNA(Ala) + 23 Arg-tRNA(Arg) + 24 Asn-tRNA(Asn) + 18 Asp-tRNA(Asp) + 8 Cys-tRNA(Cys) + 23 Gln-tRNA(Gln) + 33 Glu-tRNA(Glu) + 24 Gly-tRNA(Gly) + 14 His-tRNA(His) + 31 Ile-tRNA(Ile) + 51 Leu-tRNA(Leu) + 34 Lys-tRNA(Lys) + 9 Met-tRNA(Met) + 30 Phe-tRNA(Phe) + 25 Pro-tRNA(Pro) + 44 Ser-tRNA(Ser) + 35 Thr-tRNA(Thr) + 8 Trp-tRNA(Trp) + 20 Tyr-tRNA(Tyr) + 22 Val-tRNA(Val) -> 1974 H+ + 1974 phosphate + 987 ADP + 987 GDP + 17 tRNA(Ala) + 23 tRNA(Arg) + 24 tRNA(Asn) + 18 tRNA(Asp) + 8 tRNA(Cys) + 23 tRNA(Gln) + 33 tRNA(Glu) + 24 tRNA(Gly) + 14 tRNA(His) + 31 tRNA(Ile) + 51 tRNA(Leu) + 34 tRNA(Lys) + 9 tRNA(Met) + 30 tRNA(Phe) + 25 tRNA(Pro) + 44 tRNA(Ser) + 35 tRNA(Thr) + 8 tRNA(Trp) + 20 tRNA(Tyr) + 22 tRNA(Val) + YCR024C_peptide in the cytoplasm. r_YCR024C_peptide_translation, no gene assigned.
- 166 H2O + 83 ATP + 83 GTP + 4 Ala-tRNA(Ala) + 4 Arg-tRNA(Arg) + Cys-tRNA(Cys) + 3 Gln-tRNA(Gln) + 4 Gly-tRNA(Gly) + 7 Ile-tRNA(Ile) + 5 Leu-tRNA(Leu) + Lys-tRNA(Lys) + 2 Met-tRNA(Met) + 2 Phe-tRNA(Phe) + Pro-tRNA(Pro) + 2 Thr-tRNA(Thr) + Trp-tRNA(Trp) + Tyr-tRNA(Tyr) + 3 Val-tRNA(Val) -> 166 H+ + 166 phosphate + 83 ADP + 83 GDP + 4 tRNA(Ala) + 4 tRNA(Arg) + tRNA(Cys) + 3 tRNA(Gln) + 4 tRNA(Gly) + 7 tRNA(Ile) + 5 tRNA(Leu) + tRNA(Lys) + 2 tRNA(Met) + 2 tRNA(Phe) + tRNA(Pro) + 2 tRNA(Thr) + tRNA(Trp) + tRNA(Tyr) + 3 tRNA(Val) + YCR024C_A_peptide in the cytoplasm. r_YCR024C_A_peptide_translation, no gene assigned.
- 2054 H2O + 1027 ATP + 1027 GTP + 35 Ala-tRNA(Ala) + 25 Arg-tRNA(Arg) + 25 Asn-tRNA(Asn) + 23 Asp-tRNA(Asp) + 9 Cys-tRNA(Cys) + 15 Gln-tRNA(Gln) + 23 Glu-tRNA(Glu) + 31 Gly-tRNA(Gly) + 10 His-tRNA(His) + 37 Ile-tRNA(Ile) + 47 Leu-tRNA(Leu) + 20 Lys-tRNA(Lys) + 21 Met-tRNA(Met) + 37 Phe-tRNA(Phe) + 17 Pro-tRNA(Pro) + 45 Ser-tRNA(Ser) + 21 Thr-tRNA(Thr) + 16 Trp-tRNA(Trp) + 16 Tyr-tRNA(Tyr) + 40 Val-tRNA(Val) -> 2054 H+ + 2054 phosphate + 1027 ADP + 1027 GDP + 35 tRNA(Ala) + 25 tRNA(Arg) + 25 tRNA(Asn) + 23 tRNA(Asp) + 9 tRNA(Cys) + 15 tRNA(Gln) + 23 tRNA(Glu) + 31 tRNA(Gly) + 10 tRNA(His) + 37 tRNA(Ile) + 47 tRNA(Leu) + 20 tRNA(Lys) + 21 tRNA(Met) + 37 tRNA(Phe) + 17 tRNA(Pro) + 45 tRNA(Ser) + 21 tRNA(Thr) + 16 tRNA(Trp) + 16 tRNA(Tyr) + 40 tRNA(Val) + YCR028C_peptide in the cytoplasm. r_YCR028C_peptide_translation, no gene assigned.
- 1394 H2O + 697 ATP + 697 GTP + 19 Ala-tRNA(Ala) + 14 Arg-tRNA(Arg) + 12 Asn-tRNA(Asn) + 7 Asp-tRNA(Asp) + 5 Cys-tRNA(Cys) + 12 Gln-tRNA(Gln) + 9 Glu-tRNA(Glu) + 18 Gly-tRNA(Gly) + 13 His-tRNA(His) + 24 Ile-tRNA(Ile) + 43 Leu-tRNA(Leu) + 17 Lys-tRNA(Lys) + 6 Met-tRNA(Met) + 26 Phe-tRNA(Phe) + 19 Pro-tRNA(Pro) + 18 Ser-tRNA(Ser) + 24 Thr-tRNA(Thr) + 7 Trp-tRNA(Trp) + 22 Tyr-tRNA(Tyr) + 33 Val-tRNA(Val) -> 1394 H+ + 1394 phosphate + 697 ADP + 697 GDP + 19 tRNA(Ala) + 14 tRNA(Arg) + 12 tRNA(Asn) + 7 tRNA(Asp) + 5 tRNA(Cys) + 12 tRNA(Gln) + 9 tRNA(Glu) + 18 tRNA(Gly) + 13 tRNA(His) + 24 tRNA(Ile) + 43 tRNA(Leu) + 17 tRNA(Lys) + 6 tRNA(Met) + 26 tRNA(Phe) + 19 tRNA(Pro) + 18 tRNA(Ser) + 24 tRNA(Thr) + 7 tRNA(Trp) + 22 tRNA(Tyr) + 33 tRNA(Val) + YCR034W_peptide in the cytoplasm. r_YCR034W_peptide_translation, no gene assigned.
- 1338 H2O + 669 ATP + 669 GTP + 18 Ala-tRNA(Ala) + 12 Arg-tRNA(Arg) + 17 Asn-tRNA(Asn) + 18 Asp-tRNA(Asp) + 4 Cys-tRNA(Cys) + 13 Gln-tRNA(Gln) + 28 Glu-tRNA(Glu) + 29 Gly-tRNA(Gly) + 6 His-tRNA(His) + 26 Ile-tRNA(Ile) + 30 Leu-tRNA(Leu) + 23 Lys-tRNA(Lys) + 7 Met-tRNA(Met) + 14 Phe-tRNA(Phe) + 13 Pro-tRNA(Pro) + 18 Ser-tRNA(Ser) + 22 Thr-tRNA(Thr) + 2 Trp-tRNA(Trp) + 10 Tyr-tRNA(Tyr) + 24 Val-tRNA(Val) -> 1338 H+ + 1338 phosphate + 669 ADP + 669 GDP + 18 tRNA(Ala) + 12 tRNA(Arg) + 17 tRNA(Asn) + 18 tRNA(Asp) + 4 tRNA(Cys) + 13 tRNA(Gln) + 28 tRNA(Glu) + 29 tRNA(Gly) + 6 tRNA(His) + 26 tRNA(Ile) + 30 tRNA(Leu) + 23 tRNA(Lys) + 7 tRNA(Met) + 14 tRNA(Phe) + 13 tRNA(Pro) + 18 tRNA(Ser) + 22 tRNA(Thr) + 2 tRNA(Trp) + 10 tRNA(Tyr) + 24 tRNA(Val) + YCR036W_peptide in the cytoplasm. r_YCR036W_peptide_translation, no gene assigned.
- 3698 H2O + 1849 ATP + 1849 GTP + 58 Ala-tRNA(Ala) + 25 Arg-tRNA(Arg) + 41 Asn-tRNA(Asn) + 46 Asp-tRNA(Asp) + 11 Cys-tRNA(Cys) + 27 Gln-tRNA(Gln) + 53 Glu-tRNA(Glu) + 56 Gly-tRNA(Gly) + 13 His-tRNA(His) + 77 Ile-tRNA(Ile) + 106 Leu-tRNA(Leu) + 65 Lys-tRNA(Lys) + 26 Met-tRNA(Met) + 54 Phe-tRNA(Phe) + 36 Pro-tRNA(Pro) + 85 Ser-tRNA(Ser) + 58 Thr-tRNA(Thr) + 12 Trp-tRNA(Trp) + 22 Tyr-tRNA(Tyr) + 53 Val-tRNA(Val) -> 3698 H+ + 3698 phosphate + 1849 ADP + 1849 GDP + 58 tRNA(Ala) + 25 tRNA(Arg) + 41 tRNA(Asn) + 46 tRNA(Asp) + 11 tRNA(Cys) + 27 tRNA(Gln) + 53 tRNA(Glu) + 56 tRNA(Gly) + 13 tRNA(His) + 77 tRNA(Ile) + 106 tRNA(Leu) + 65 tRNA(Lys) + 26 tRNA(Met) + 54 tRNA(Phe) + 36 tRNA(Pro) + 85 tRNA(Ser) + 58 tRNA(Thr) + 12 tRNA(Trp) + 22 tRNA(Tyr) + 53 tRNA(Val) + YCR037C_peptide in the cytoplasm. r_YCR037C_peptide_translation, no gene assigned.
- 2446 H2O + 1223 ATP + 1223 GTP + 33 Ala-tRNA(Ala) + 27 Arg-tRNA(Arg) + 22 Asn-tRNA(Asn) + 22 Asp-tRNA(Asp) + 12 Cys-tRNA(Cys) + 22 Gln-tRNA(Gln) + 34 Glu-tRNA(Glu) + 19 Gly-tRNA(Gly) + 15 His-tRNA(His) + 30 Ile-tRNA(Ile) + 57 Leu-tRNA(Leu) + 35 Lys-tRNA(Lys) + 22 Met-tRNA(Met) + 59 Phe-tRNA(Phe) + 23 Pro-tRNA(Pro) + 46 Ser-tRNA(Ser) + 44 Thr-tRNA(Thr) + 16 Trp-tRNA(Trp) + 27 Tyr-tRNA(Tyr) + 46 Val-tRNA(Val) -> 2446 H+ + 2446 phosphate + 1223 ADP + 1223 GDP + 33 tRNA(Ala) + 27 tRNA(Arg) + 22 tRNA(Asn) + 22 tRNA(Asp) + 12 tRNA(Cys) + 22 tRNA(Gln) + 34 tRNA(Glu) + 19 tRNA(Gly) + 15 tRNA(His) + 30 tRNA(Ile) + 57 tRNA(Leu) + 35 tRNA(Lys) + 22 tRNA(Met) + 59 tRNA(Phe) + 23 tRNA(Pro) + 46 tRNA(Ser) + 44 tRNA(Thr) + 16 tRNA(Trp) + 27 tRNA(Tyr) + 46 tRNA(Val) + YCR048W_peptide in the cytoplasm. r_YCR048W_peptide_translation, no gene assigned.
- 2062 H2O + 1031 ATP + 1031 GTP + 41 Ala-tRNA(Ala) + 16 Arg-tRNA(Arg) + 29 Asn-tRNA(Asn) + 32 Asp-tRNA(Asp) + 2 Cys-tRNA(Cys) + 19 Gln-tRNA(Gln) + 36 Glu-tRNA(Glu) + 28 Gly-tRNA(Gly) + 6 His-tRNA(His) + 36 Ile-tRNA(Ile) + 46 Leu-tRNA(Leu) + 43 Lys-tRNA(Lys) + 8 Met-tRNA(Met) + 30 Phe-tRNA(Phe) + 19 Pro-tRNA(Pro) + 40 Ser-tRNA(Ser) + 31 Thr-tRNA(Thr) + 4 Trp-tRNA(Trp) + 18 Tyr-tRNA(Tyr) + 31 Val-tRNA(Val) -> 2062 H+ + 2062 phosphate + 1031 ADP + 1031 GDP + 41 tRNA(Ala) + 16 tRNA(Arg) + 29 tRNA(Asn) + 32 tRNA(Asp) + 2 tRNA(Cys) + 19 tRNA(Gln) + 36 tRNA(Glu) + 28 tRNA(Gly) + 6 tRNA(His) + 36 tRNA(Ile) + 46 tRNA(Leu) + 43 tRNA(Lys) + 8 tRNA(Met) + 30 tRNA(Phe) + 19 tRNA(Pro) + 40 tRNA(Ser) + 31 tRNA(Thr) + 4 tRNA(Trp) + 18 tRNA(Tyr) + 31 tRNA(Val) + YCR053W_peptide in the cytoplasm. r_YCR053W_peptide_translation, no gene assigned.
- 2086 H2O + 1043 ATP + 1043 GTP + 31 Ala-tRNA(Ala) + 27 Arg-tRNA(Arg) + 19 Asn-tRNA(Asn) + 29 Asp-tRNA(Asp) + 18 Cys-tRNA(Cys) + 9 Gln-tRNA(Gln) + 38 Glu-tRNA(Glu) + 38 Gly-tRNA(Gly) + 15 His-tRNA(His) + 23 Ile-tRNA(Ile) + 43 Leu-tRNA(Leu) + 22 Lys-tRNA(Lys) + 14 Met-tRNA(Met) + 20 Phe-tRNA(Phe) + 26 Pro-tRNA(Pro) + 40 Ser-tRNA(Ser) + 41 Thr-tRNA(Thr) + 12 Trp-tRNA(Trp) + 23 Tyr-tRNA(Tyr) + 33 Val-tRNA(Val) -> 2086 H+ + 2086 phosphate + 1043 ADP + 1043 GDP + 31 tRNA(Ala) + 27 tRNA(Arg) + 19 tRNA(Asn) + 29 tRNA(Asp) + 18 tRNA(Cys) + 9 tRNA(Gln) + 38 tRNA(Glu) + 38 tRNA(Gly) + 15 tRNA(His) + 23 tRNA(Ile) + 43 tRNA(Leu) + 22 tRNA(Lys) + 14 tRNA(Met) + 20 tRNA(Phe) + 26 tRNA(Pro) + 40 tRNA(Ser) + 41 tRNA(Thr) + 12 tRNA(Trp) + 23 tRNA(Tyr) + 33 tRNA(Val) + YCR068W_peptide in the cytoplasm. r_YCR068W_peptide_translation, no gene assigned.
- 1046 H2O + 523 ATP + 523 GTP + 10 Ala-tRNA(Ala) + 10 Arg-tRNA(Arg) + 12 Asn-tRNA(Asn) + 12 Asp-tRNA(Asp) + 5 Cys-tRNA(Cys) + 10 Gln-tRNA(Gln) + 2 Glu-tRNA(Glu) + 15 Gly-tRNA(Gly) + 6 His-tRNA(His) + 20 Ile-tRNA(Ile) + 33 Leu-tRNA(Leu) + 9 Lys-tRNA(Lys) + 13 Met-tRNA(Met) + 17 Phe-tRNA(Phe) + 8 Pro-tRNA(Pro) + 24 Ser-tRNA(Ser) + 14 Thr-tRNA(Thr) + 10 Trp-tRNA(Trp) + 14 Tyr-tRNA(Tyr) + 17 Val-tRNA(Val) -> 1046 H+ + 1046 phosphate + 523 ADP + 523 GDP + 10 tRNA(Ala) + 10 tRNA(Arg) + 12 tRNA(Asn) + 12 tRNA(Asp) + 5 tRNA(Cys) + 10 tRNA(Gln) + 2 tRNA(Glu) + 15 tRNA(Gly) + 6 tRNA(His) + 20 tRNA(Ile) + 33 tRNA(Leu) + 9 tRNA(Lys) + 13 tRNA(Met) + 17 tRNA(Phe) + 8 tRNA(Pro) + 24 tRNA(Ser) + 14 tRNA(Thr) + 10 tRNA(Trp) + 14 tRNA(Tyr) + 17 tRNA(Val) + YCR075C_peptide in the cytoplasm. r_YCR075C_peptide_translation, no gene assigned.
- 514 H2O + 257 ATP + 257 GTP + 7 Ala-tRNA(Ala) + 5 Arg-tRNA(Arg) + 4 Asn-tRNA(Asn) + 8 Asp-tRNA(Asp) + 4 Cys-tRNA(Cys) + 5 Gln-tRNA(Gln) + 5 Glu-tRNA(Glu) + 6 Gly-tRNA(Gly) + His-tRNA(His) + 10 Ile-tRNA(Ile) + 12 Leu-tRNA(Leu) + 13 Lys-tRNA(Lys) + 7 Met-tRNA(Met) + 6 Phe-tRNA(Phe) + 8 Pro-tRNA(Pro) + 5 Ser-tRNA(Ser) + 9 Thr-tRNA(Thr) + Trp-tRNA(Trp) + 4 Tyr-tRNA(Tyr) + 8 Val-tRNA(Val) -> 514 H+ + 514 phosphate + 257 ADP + 257 GDP + 7 tRNA(Ala) + 5 tRNA(Arg) + 4 tRNA(Asn) + 8 tRNA(Asp) + 4 tRNA(Cys) + 5 tRNA(Gln) + 5 tRNA(Glu) + 6 tRNA(Gly) + tRNA(His) + 10 tRNA(Ile) + 12 tRNA(Leu) + 13 tRNA(Lys) + 7 tRNA(Met) + 6 tRNA(Phe) + 8 tRNA(Pro) + 5 tRNA(Ser) + 9 tRNA(Thr) + tRNA(Trp) + 4 tRNA(Tyr) + 8 tRNA(Val) + YCR083W_peptide in the cytoplasm. r_YCR083W_peptide_translation, no gene assigned.
- 2078 H2O + 1039 ATP + 1039 GTP + 36 Ala-tRNA(Ala) + 20 Arg-tRNA(Arg) + 24 Asn-tRNA(Asn) + 18 Asp-tRNA(Asp) + 9 Cys-tRNA(Cys) + 7 Gln-tRNA(Gln) + 25 Glu-tRNA(Glu) + 48 Gly-tRNA(Gly) + 4 His-tRNA(His) + 49 Ile-tRNA(Ile) + 38 Leu-tRNA(Leu) + 30 Lys-tRNA(Lys) + 18 Met-tRNA(Met) + 32 Phe-tRNA(Phe) + 13 Pro-tRNA(Pro) + 37 Ser-tRNA(Ser) + 37 Thr-tRNA(Thr) + 10 Trp-tRNA(Trp) + 22 Tyr-tRNA(Tyr) + 42 Val-tRNA(Val) -> 2078 H+ + 2078 phosphate + 1039 ADP + 1039 GDP + 36 tRNA(Ala) + 20 tRNA(Arg) + 24 tRNA(Asn) + 18 tRNA(Asp) + 9 tRNA(Cys) + 7 tRNA(Gln) + 25 tRNA(Glu) + 48 tRNA(Gly) + 4 tRNA(His) + 49 tRNA(Ile) + 38 tRNA(Leu) + 30 tRNA(Lys) + 18 tRNA(Met) + 32 tRNA(Phe) + 13 tRNA(Pro) + 37 tRNA(Ser) + 37 tRNA(Thr) + 10 tRNA(Trp) + 22 tRNA(Tyr) + 42 tRNA(Val) + YCR098C_peptide in the cytoplasm. r_YCR098C_peptide_translation, no gene assigned.
- 1450 H2O + 725 ATP + 725 GTP + 21 Ala-tRNA(Ala) + 11 Arg-tRNA(Arg) + 11 Asn-tRNA(Asn) + 18 Asp-tRNA(Asp) + 10 Cys-tRNA(Cys) + 8 Gln-tRNA(Gln) + 23 Glu-tRNA(Glu) + 39 Gly-tRNA(Gly) + 14 His-tRNA(His) + 29 Ile-tRNA(Ile) + 28 Leu-tRNA(Leu) + 29 Lys-tRNA(Lys) + 10 Met-tRNA(Met) + 13 Phe-tRNA(Phe) + 16 Pro-tRNA(Pro) + 29 Ser-tRNA(Ser) + 8 Thr-tRNA(Thr) + 5 Trp-tRNA(Trp) + 9 Tyr-tRNA(Tyr) + 31 Val-tRNA(Val) -> 1450 H+ + 1450 phosphate + 725 ADP + 725 GDP + 21 tRNA(Ala) + 11 tRNA(Arg) + 11 tRNA(Asn) + 18 tRNA(Asp) + 10 tRNA(Cys) + 8 tRNA(Gln) + 23 tRNA(Glu) + 39 tRNA(Gly) + 14 tRNA(His) + 29 tRNA(Ile) + 28 tRNA(Leu) + 29 tRNA(Lys) + 10 tRNA(Met) + 13 tRNA(Phe) + 16 tRNA(Pro) + 29 tRNA(Ser) + 8 tRNA(Thr) + 5 tRNA(Trp) + 9 tRNA(Tyr) + 31 tRNA(Val) + YCR105W_peptide in the cytoplasm. r_YCR105W_peptide_translation, no gene assigned.
- 1458 H2O + 729 ATP + 729 GTP + 29 Ala-tRNA(Ala) + 18 Arg-tRNA(Arg) + 21 Asn-tRNA(Asn) + 21 Asp-tRNA(Asp) + 2 Cys-tRNA(Cys) + 11 Gln-tRNA(Gln) + 25 Glu-tRNA(Glu) + 25 Gly-tRNA(Gly) + 6 His-tRNA(His) + 29 Ile-tRNA(Ile) + 26 Leu-tRNA(Leu) + 26 Lys-tRNA(Lys) + 9 Met-tRNA(Met) + 17 Phe-tRNA(Phe) + 9 Pro-tRNA(Pro) + 34 Ser-tRNA(Ser) + 14 Thr-tRNA(Thr) + 8 Trp-tRNA(Trp) + 14 Tyr-tRNA(Tyr) + 20 Val-tRNA(Val) -> 1458 H+ + 1458 phosphate + 729 ADP + 729 GDP + 29 tRNA(Ala) + 18 tRNA(Arg) + 21 tRNA(Asn) + 21 tRNA(Asp) + 2 tRNA(Cys) + 11 tRNA(Gln) + 25 tRNA(Glu) + 25 tRNA(Gly) + 6 tRNA(His) + 29 tRNA(Ile) + 26 tRNA(Leu) + 26 tRNA(Lys) + 9 tRNA(Met) + 17 tRNA(Phe) + 9 tRNA(Pro) + 34 tRNA(Ser) + 14 tRNA(Thr) + 8 tRNA(Trp) + 14 tRNA(Tyr) + 20 tRNA(Val) + YCR107W_peptide in the cytoplasm. r_YCR107W_peptide_translation, no gene assigned.